Amino Acid Metabolism in an organism or community that the file does not name
Subsystem of SRR9220362.asm1 (Gibbons-Lab/2021_microbiome_course_data), a genome-scale metabolic model of an organism or community that the file does not name. It holds 43 reactions and 24 genes.
The model file names no subsystems; reactions are grouped by the subsystem or pathway that their identifiers have in BiGG, VMH, KEGG or MetaCyc, so a group may be only a fragment of its pathway.

- (S)-2-Acetolactate -> 2-Oxo-3-hydroxyisovalerate in the cytosol. 2-Acetolactate methylmutase, encoded by k141_16_43.
- (R)-2,3-Dihydroxy-3-methylbutanoate + NADP+ <-> 2-Oxo-3-hydroxyisovalerate + H+ + NADPH in the cytosol. (R)-2,3-Dihydroxy-3-methylbutanoate:NADP+ oxidoreductase, encoded by k141_16_43.
- 2 methylbutyraldehyde + H2O + NAD+ <-> 2 methyl butanoic acid + 2 H+ + NADH in the cytosol. 2 methylbutanal dehydrogenase acid forming, no gene assigned.
- O-Acetyl-L-serine + Reduced thioredoxin + Thiosulfate -> Acetate + L-Cysteine + Sulfite + Oxidized thioredoxin + H+ in the cytosol. O3-Acetyl-L-serine acetate-lyase (adding hydrogen sulfide), encoded by k141_5_16.
- 2-Oxoglutarate + L-Cysteine -> L-Glutamate + Mercaptopyruvate in the cytosol. Aspartate transaminase, encoded by k141_16_233.
- 2-Oxoglutarate + N6 Acetyl LL 2 6 diaminoheptanedioate + H+ <-> N Acetyl L 2 amino 6 oxopimelate + L-Glutamate in the cytosol. Acetyldiaminopimelate transaminase, no gene assigned.
- Ala L glu L + H2O <-> L-Alanine + L-Glutamate in the cytosol. Aminopeptidase, encoded by k141_8_115.
- L-Alanine + H2O + NAD+ -> H+ + NADH + Ammonium + Pyruvate in the cytosol. L-alanine dehydrogenase (EC 1.4.1.1), encoded by k141_5_291.
- Ala L asp L + H2O <-> L-Alanine + L-Aspartate in the cytosol. Aminopeptidase, encoded by k141_8_115.
- H2O + H+ + Met L ala L C8H16N2O3S <-> L-Alanine + L-Methionine in the cytosol. Aminopeptidase, encoded by k141_8_115.
- Gly asp L + H2O <-> L-Aspartate + Glycine in the cytosol. Aminopeptidase, encoded by k141_8_115.
- L-Aspartate + ATP + L-Citrulline -> AMP + N(omega)-(L-Arginino)succinate + Diphosphate + H+ in the cytosol. Argininosuccinate synthase, reversible, encoded by k141_5_512.
- Gly asn L + H2O <-> L-Asparagine + Glycine in the cytosol. Aminopeptidase, encoded by k141_8_115.
- Gly glu L + H2O <-> L-Glutamate + Glycine in the cytosol. Aminopeptidase, encoded by k141_8_115.
- N2-Acetyl-L-ornithine + L-Glutamate <-> N-Acetyl-L-glutamate + Ornithine in the cytosol. Ornithine transacetylase (EC 2.3.1.35), encoded by k141_5_517.
- Carbamoyl phosphate + Ornithine <-> L-Citrulline + H+ + Phosphate in the cytosol. Ornithine carbamoyltransferase, encoded by k141_5_514.
- Gly pro L C7H12N2O3 + H2O -> Glycine + H+ + L-Proline in the cytosol. Aminopeptidase, encoded by k141_8_115.
- H2O + Proline-histidine-glutamine tripeptide -> L-Glutamate + L-Histidine + L-Proline in the cytosol. Aminopeptidase, encoded by k141_8_115.
- H2O + Serine-glutamine-glycine tripeptide -> L-Glutamate + Glycine + L-Serine in the cytosol. Aminopeptidase, encoded by k141_8_115.
- 4-Phospho-L-aspartate + NADPH + H+ <-> L-Aspartate 4-semialdehyde + NADP+ + Phosphate in the cytosol. Aspartate-semialdehyde dehydrogenase, no gene assigned.
- 2 ATP + L-Glutamine + H2O + Bicarbonate -> 2 ADP + Carbamoyl phosphate + L-Glutamate + 2 H+ + Phosphate in the cytosol. Carbamoyl-phosphate synthase (glutamine-hydrolysing), encoded by k141_5_79 and k141_5_80.
- 5-O-(1-Carboxyvinyl)-3-phosphoshikimate -> Chorismate + Phosphate in the cytosol. Chorismate synthase, encoded by k141_5_270.
- O-Acetyl-L-serine + L-Homocysteine -> Acetate + L-Cystathionine + H+ in the cytosol. Cystathionine gamma-lyase, encoded by k141_5_17.
- 2-Dehydro-3-deoxy-D-arabino-heptonate 7-phosphate -> 3-Dehydroquinate + Phosphate in the cytosol. 3-dehydroquinate synthase, encoded by k141_5_271.
- ATP + L-Homoserine -> ADP + O-Phospho-L-homoserine + H+ in the cytosol. Homoserine kinase, encoded by k141_14_62.
- 3-Carboxy-2-hydroxy-4-methylpentanoate + NAD+ -> (2S)-2-isopropyl-3-oxosuccinate + H+ + NADH in the cytosol. 3-isopropylmalate dehydrogenase, encoded by k141_18_53.
- (2S)-2-isopropyl-3-oxosuccinate + H+ -> 4-Methyl-2-oxopentanoate + CO2 in the cytosol. (2S)-2-isopropyl-3-oxosuccinate decarboxylation (spontaneous), no gene assigned.
- LL-2,6-Diaminoheptanedioate + 2-Oxoglutarate -> L-Glutamate + H2O + H+ + 2,3,4,5-Tetrahydrodipicolinate in the cytosol. LL-diaminopimelate aminotransferase (EC 2.6.1.83), encoded by k141_5_39.
- L-Histidinol + NAD+ -> H+ + L-Histidinal + NADH in the cytosol. L-Histidinol NAD oxidoreductase, encoded by k141_8_160.
- H2O + L-Histidinal + NAD+ -> 2 H+ + L-Histidine + NADH in the cytosol. L-Histidinal NAD oxidoreductase, encoded by k141_8_160.
- S-Adenosyl-L-homocysteine + H+ + 5 Methyltetrahydropteroyltri L glutamate C25H36N8O12 <-> S-Adenosyl-L-methionine + Tetrahydropteroyltri L glutamate C24H34N8O12 in the cytosol. 5-methyltetrahydropteroyltriglutamate methyltransferase, encoded by k141_5_328.
- Glyceraldehyde 3-phosphate + L-Glutamine + Alpha-D-Ribose 5-phosphate -> L-Glutamate + 3 H2O + H+ + Phosphate + Pyridoxal 5'-phosphate in the cytosol. Pyridoxal-5-phosphate synthase, encoded by k141_14_70 and k141_14_71.
- Glyceraldehyde 3-phosphate + L-Glutamine + D-Ribulose 5-phosphate -> L-Glutamate + 3 H2O + H+ + Phosphate + Pyridoxal 5'-phosphate in the cytosol. Pyridoxal-5-phosphate synthase, encoded by k141_14_70 and k141_14_71.
- H2O + 1-(5-Phosphoribosyl)-ATP -> Diphosphate + 1-(5-Phosphoribosyl)-AMP + H+ in the cytosol. Phosphoribosyl-ATP pyrophosphatase, encoded by k141_5_463.
- 2-Methylbutanoyl-CoA + Phosphate -> 2 methylbutanoyl p + CoA in the cytosol. 2 oxobutanoyl coa phosphotransacetylation, encoded by k141_5_252.
- 2 methylbutanoyl p + ADP -> 2 methyl butanoic acid + ATP in the cytosol. 2 methylbutanoyl p acyl kinase, encoded by k141_5_253.
- Isovaleryl-CoA + Phosphate -> CoA + Isovaleryl phosphate in the cytosol. Isovaleryl coa phosphotransacetylation, encoded by k141_5_252.
- ADP + Isovaleryl phosphate -> 3 methylbutanoic acid + ATP in the cytosol. Isovaleryl p acyl kinase, encoded by k141_5_253.
- Isobutyryl-CoA + Phosphate -> CoA + Isobutyryl phosphate in the cytosol. Isobutyryl phosphotransacetylase, encoded by k141_5_252.
- ADP + Isobutyryl phosphate -> 2 methylpropanoic acid + ATP in the cytosol. Isobutyryl p acyl kinase, encoded by k141_5_253.
- 2 methylpropanoic acid [cytosol] + H+ [cytosol] <-> 2 methylpropanoic acid [extracellular space] + H+ [extracellular space]. 2 methylpropanoic acid transport H symport, no gene assigned.
- H2O + L-Threonine O-3-phosphate <-> Phosphate + L-Threonine in the cytosol. Phospho-threonine phosphatase, encoded by k141_16_10.
- O2 + Phenylpyruvate -> Benzaldehyde + H+ + Oxalate in the cytosol. Phenylpyruvate oxidation chemical, no gene assigned.